# De Novo Triacylglycerol Biosynthesis TG(22:0/22:2(13Z,16Z)/22:5(4Z,7Z,10Z,13Z,16Z)) (SMP0077005, PW078021)

Organism: Bos taurus
Category: Metabolic
Propagated by homology from PW020764

## Description
A triglyceride (TG, triacylglycerol, TAG, or triacylglyceride) is an ester derived from glycerol and three fatty acids. Triglycerides are the main constituents of body fat in humans and other animals, as well as vegetable fat. They are also present in the blood to enable the bidirectional transference of adipose fat and blood glucose from the liver, and are a major component of human skin oils (Wikipedia). De novo biosynthesis of triglycerides is also known as the phosphatidic acid pathway, and it is mainly associated with the liver and adipose tissue. All membrane-localized enzymes are coloured dark green in the image. First, dihydroxyacetone phosphate (or glycerone phosphate) from glycolysis is used by the cytosolic enzyme glycerol-3-phosphate dehydrogenase [NAD(+)] to synthesize sn-glycerol 3-phosphate. Second, the mitochondrial outer membrane enzyme glycerol-3-phosphate acyltransferase esterifies an acyl-group to the sn-1 position of sn-glycerol 3-phosphate to form 1-acyl-sn-glycerol 3-phosphate (lysophosphatidic acid or LPA). The next three steps are localized to the endoplasmic reticulum membrane. The enzyme 1-acyl-sn-glycerol-3-phosphate acyltransferase converts LPA into phosphatidic acid (1,2-diacyl-sn-glycerol 3-phosphate) by esterifying an acyl-group to the sn-2 position of the glycerol backbone. Next, magnesium-dependent phosphatidate phosphatase catalyzes the conversion of phosphatidic acid into diacylglycerol. Last, the enzyme diacylglycerol O-acyltransferase synthesizes triacylglycerol from diacylglycerol and a fatty acyl-CoA.

## Reactions
1. NADH + Dihydroxyacetone phosphate + Hydrogen Ion => NAD + Glycerol 3-phosphate; enzyme: Glycerol-3-phosphate dehydrogenase [NAD(+)], cytoplasmic (GPD1)
2. Docosanoyl-CoA + Glycerol 3-phosphate => Coenzyme A + LPA(22:0/0:0); enzyme: Dihydroxyacetone phosphate acyltransferase (GNPAT)
3. Transport: LPA(22:0/0:0) [Mitochondrial Outer Membrane] => LPA(22:0/0:0) [Endoplasmic Reticulum Membrane]
4. Docosadienoyl-CoA + LPA(22:0/0:0) => Coenzyme A + PA(22:0/22:2(13Z,16Z)); enzyme: 1-acyl-sn-glycerol-3-phosphate acyltransferase alpha (AGPAT1)
5. PA(22:0/22:2(13Z,16Z)) + Water => DG(22:0/22:2(13Z,16Z)/0:0) + Phosphate; enzyme: Lipin 1 (LPIN1)
6. Osbondoyl-CoA + DG(22:0/22:2(13Z,16Z)/0:0) => Coenzyme A + TG(22:0/22:2(13Z,16Z)/22:5(4Z,7Z,10Z,13Z,16Z)); enzyme: Diacylglycerol O-acyltransferase 1 (DGAT1)

## Linked pathways
Glycolysis via Dihydroxyacetone phosphate

## Proteins
Glycerol-3-phosphate dehydrogenase [NAD(+)], cytoplasmic (GPD1, Q5EA88); Dihydroxyacetone phosphate acyltransferase (GNPAT, A4IF87); Lipin 1 (LPIN1, E1BPE8); Diacylglycerol O-acyltransferase 1 (DGAT1, Q8MK44); 1-acyl-sn-glycerol-3-phosphate acyltransferase alpha (AGPAT1, Q95JH2)

## Metabolites
Coenzyme A; DG(22:0/22:2(13Z,16Z)/0:0); Dihydroxyacetone phosphate; Docosadienoyl-CoA; Docosanoyl-CoA; Glycerol 3-phosphate; Hydrogen Ion; LPA(22:0/0:0); NAD; NADH; Osbondoyl-CoA; PA(22:0/22:2(13Z,16Z)); Phosphate; TG(22:0/22:2(13Z,16Z)/22:5(4Z,7Z,10Z,13Z,16Z)); Water

## References
PMID 8944226